A KEGG organism pathway
Organism: Cryptococcus deneoformans JEC21 (Eukaryotes > Fungi > Basidiomycetes > Tremellomycetes)
Genes are placed on KEGG's reference pathway by orthology. The organism may not use every step.

## Reaction sequence 1
(1) Pyruvate => (S)-2-Acetolactate. (S)-2-Acetolactate + CO2 <=> 2 Pyruvate (R00226, EC 2.2.1.6). Catalysed by acetolactate synthase I/II/III large subunit: CNA02570; acetolactate synthase I/III small subunit: CNN01460.
(2) (S)-2-Acetolactate <=> 3-Hydroxy-3-methyl-2-oxobutanoic acid (R05071, EC 1.1.1.86). Catalysed by ketol-acid reductoisomerase: CNF02480.
(3) 3-Hydroxy-3-methyl-2-oxobutanoic acid => (R)-2,3-Dihydroxy-3-methylbutanoate. (R)-2,3-Dihydroxy-3-methylbutanoate + NADP+ <=> 3-Hydroxy-3-methyl-2-oxobutanoic acid + NADPH + H+ (R04440, EC 1.1.1.86). Catalysed by ketol-acid reductoisomerase: CNF02480.
- Alternative to steps 2-3: (S)-2-Acetolactate => (R)-2,3-Dihydroxy-3-methylbutanoate. (R)-2,3-Dihydroxy-3-methylbutanoate + NADP+ <=> (S)-2-Acetolactate + NADPH + H+ (R04439, EC 1.1.1.86). Catalysed by ketol-acid reductoisomerase: CNF02480.
(4) (R)-2,3-Dihydroxy-3-methylbutanoate => 3-Methyl-2-oxobutanoic acid. (R)-2,3-Dihydroxy-3-methylbutanoate <=> 3-Methyl-2-oxobutanoic acid + H2O (R04441, EC 4.2.1.9). Catalysed by dihydroxy-acid dehydratase: CNH01530.
(5) 3-Methyl-2-oxobutanoic acid <=> L-Valine. L-Valine + 2-Oxoglutarate <=> 3-Methyl-2-oxobutanoic acid + L-Glutamate (R01214, EC 2.6.1.42). Catalysed by branched-chain amino acid aminotransferase: CNH03010, CNN00980.
(6) New starting compound: 2-Oxobutanoate => (S)-2-Aceto-2-hydroxybutanoate. Pyruvate + 2-Oxobutanoate <=> (S)-2-Aceto-2-hydroxybutanoate + CO2 (R08648, EC 2.2.1.6). Catalysed by acetolactate synthase I/II/III large subunit: CNA02570; acetolactate synthase I/III small subunit: CNN01460.
(7) (S)-2-Aceto-2-hydroxybutanoate <=> (R)-3-Hydroxy-3-methyl-2-oxopentanoate (R05069, EC 1.1.1.86). Catalysed by ketol-acid reductoisomerase: CNF02480.
(8) (R)-3-Hydroxy-3-methyl-2-oxopentanoate => (R)-2,3-Dihydroxy-3-methylpentanoate. (R)-2,3-Dihydroxy-3-methylpentanoate + NADP+ <=> (R)-3-Hydroxy-3-methyl-2-oxopentanoate + NADPH + H+ (R05068, EC 1.1.1.86). Catalysed by ketol-acid reductoisomerase: CNF02480.
(9) (R)-2,3-Dihydroxy-3-methylpentanoate => (S)-3-Methyl-2-oxopentanoic acid. (R)-2,3-Dihydroxy-3-methylpentanoate <=> (S)-3-Methyl-2-oxopentanoic acid + H2O (R05070, EC 4.2.1.9). Catalysed by dihydroxy-acid dehydratase: CNH01530.
(10) (S)-3-Methyl-2-oxopentanoic acid <=> L-Isoleucine. L-Isoleucine + 2-Oxoglutarate <=> (S)-3-Methyl-2-oxopentanoic acid + L-Glutamate (R02199, EC 2.6.1.42). Catalysed by branched-chain amino acid aminotransferase: CNH03010, CNN00980.

## Reaction sequence 2
(1) Oxaloacetate + Acetyl-CoA => Citrate. Citrate + CoA <=> Acetyl-CoA + H2O + Oxaloacetate (R00351, EC 2.3.3.1). Catalysed by citrate synthase: CNA00510.
(2) Citrate => Isocitrate. Citrate <=> cis-Aconitate + H2O (R01325, EC 4.2.1.3). Catalysed by aconitate hydratase: CND02620, CNG01590. Then: Isocitrate <=> cis-Aconitate + H2O (R01900, EC 4.2.1.3). Catalysed by aconitate hydratase: CND02620, CNG01590. Alternatively: Citrate <=> Isocitrate (R01324, EC 4.2.1.3). Catalysed by aconitate hydratase: CND02620, CNG01590.
(3) Isocitrate => 2-Oxoglutarate. Isocitrate + NADP+ <=> Oxalosuccinate + NADPH + H+ (R01899, EC 1.1.1.42). Catalysed by isocitrate dehydrogenase: CNB04090. Then: Oxalosuccinate <=> 2-Oxoglutarate + CO2 (R00268, EC 1.1.1.42). Catalysed by isocitrate dehydrogenase: CNB04090. Alternatively: Isocitrate + NADP+ <=> 2-Oxoglutarate + CO2 + NADPH + H+ (R00267, EC 1.1.1.42). Catalysed by isocitrate dehydrogenase: CNB04090. Alternatively: Isocitrate + NAD+ <=> 2-Oxoglutarate + CO2 + NADH + H+ (R00709, EC 1.1.1.41). Catalysed by isocitrate dehydrogenase (NAD+): CNA04610, CNJ02060.

## Reaction sequence 3
(1) L-Glutamate => N-Acetyl-L-glutamate. Acetyl-CoA + L-Glutamate <=> CoA + N-Acetyl-L-glutamate (R00259, EC 2.3.1.1). Catalysed by amino-acid N-acetyltransferase: CNC04430; glutamate N-acetyltransferase / amino-acid N-acetyltransferase: CND03570.
(2) N-Acetyl-L-glutamate => N-Acetyl-L-glutamate 5-phosphate. ATP + N-Acetyl-L-glutamate <=> ADP + N-Acetyl-L-glutamate 5-phosphate (R02649, EC 2.7.2.8). Catalysed by N-acetyl-gamma-glutamyl-phosphate reductase / acetylglutamate kinase: CNF02250.
(3) N-Acetyl-L-glutamate 5-phosphate => N-Acetyl-L-glutamate 5-semialdehyde. N-Acetyl-L-glutamate 5-semialdehyde + Orthophosphate + NADP+ <=> N-Acetyl-L-glutamate 5-phosphate + NADPH + H+ (R03443, EC 1.2.1.38). Catalysed by N-acetyl-gamma-glutamyl-phosphate reductase / acetylglutamate kinase: CNF02250.
(4) N-Acetyl-L-glutamate 5-semialdehyde => N-Acetylornithine. N-Acetylornithine + 2-Oxoglutarate <=> N-Acetyl-L-glutamate 5-semialdehyde + L-Glutamate (R02283, EC 2.6.1.11). Catalysed by acetylornithine aminotransferase: CNA06020.
(5) N-Acetylornithine => L-Ornithine. N-Acetylornithine + L-Glutamate <=> L-Ornithine + N-Acetyl-L-glutamate (R02282, EC 2.3.1.35). Catalysed by glutamate N-acetyltransferase / amino-acid N-acetyltransferase: CND03570.

## Reaction sequence 4
(1) 2-Oxoglutarate + Acetyl-CoA => (R)-2-Hydroxybutane-1,2,4-tricarboxylate. Acetyl-CoA + H2O + 2-Oxoglutarate <=> (R)-2-Hydroxybutane-1,2,4-tricarboxylate + CoA (R00271, EC 2.3.3.14). Catalysed by homocitrate synthase: CND01200.
(2) (R)-2-Hydroxybutane-1,2,4-tricarboxylate => (Z)-But-1-ene-1,2,4-tricarboxylate. (R)-2-Hydroxybutane-1,2,4-tricarboxylate <=> (Z)-But-1-ene-1,2,4-tricarboxylate + H2O (R03444, EC 4.2.1.-). Catalysed by homoaconitase: CNM01770.
(3) (Z)-But-1-ene-1,2,4-tricarboxylate => Homoisocitrate. Homoisocitrate <=> (Z)-But-1-ene-1,2,4-tricarboxylate + H2O (R04371, EC 4.2.1.36). Catalysed by homoaconitate hydratase: CNK00580.
(4) Homoisocitrate => 2-Oxoadipate. Homoisocitrate + NAD+ <=> 2-Oxoadipate + CO2 + NADH + H+ (R01934, EC 1.1.1.87). Catalysed by homoisocitrate dehydrogenase: CND03850.

## Reaction sequence 5
(1) 3-Methyl-2-oxobutanoic acid + Acetyl-CoA => alpha-Isopropylmalate. alpha-Isopropylmalate + CoA <=> Acetyl-CoA + 3-Methyl-2-oxobutanoic acid + H2O (R01213, EC 2.3.3.13). Catalysed by 2-isopropylmalate synthase: CNH01520.
(2) alpha-Isopropylmalate => (2R,3S)-3-Isopropylmalate. alpha-Isopropylmalate <=> 2-Isopropylmaleate + H2O (R03968, EC 4.2.1.33). Catalysed by 3-isopropylmalate dehydratase: CNA02270. Then: (2R,3S)-3-Isopropylmalate <=> 2-Isopropylmaleate + H2O (R04001, EC 4.2.1.33). Catalysed by 3-isopropylmalate dehydratase: CNA02270.
(3) (2R,3S)-3-Isopropylmalate => 4-Methyl-2-oxopentanoate. (2R,3S)-3-Isopropylmalate + NAD+ <=> (2S)-2-Isopropyl-3-oxosuccinate + NADH + H+ (R04426, EC 1.1.1.85). Catalysed by 3-isopropylmalate dehydrogenase: CNA04310. Then: 4-Methyl-2-oxopentanoate + CO2 <=> (2S)-2-Isopropyl-3-oxosuccinate (R01652). Non-enzymatic.

## Further reactions
- D-erythro-3-Methylmalate => 2-Oxobutanoate. 2-Oxobutanoate + CO2 + NADH + H+ <=> D-erythro-3-Methylmalate + NAD+ (R00994, EC 1.1.1.85). Catalysed by 3-isopropylmalate dehydrogenase: CNA04310.
- L-Aspartate => 4-Phospho-L-aspartate. ATP + L-Aspartate <=> ADP + 4-Phospho-L-aspartate (R00480, EC 2.7.2.4). Catalysed by aspartate kinase: CNI02030.
- 4-Phospho-L-aspartate => L-Aspartate 4-semialdehyde. L-Aspartate 4-semialdehyde + Orthophosphate + NADP+ <=> 4-Phospho-L-aspartate + NADPH + H+ (R02291, EC 1.2.1.11). Catalysed by aspartate-semialdehyde dehydrogenase: CNA02450.
- 2-Oxoglutarate <=> L-Glutamate. L-Alanine + 2-Oxoglutarate <=> Pyruvate + L-Glutamate (R00258, EC 2.6.1.2). Catalysed by alanine transaminase: CNG01490.
- Links 2-Oxoglutarate + L-Phenylalanine and L-Glutamate + Phenylpyruvate. L-Phenylalanine + 2-Oxoglutarate <=> Phenylpyruvate + L-Glutamate (R00694, EC 2.6.1.1, 2.6.1.5, 2.6.1.57). Catalysed by aromatic amino acid aminotransferase I / 2-aminoadipate transaminase: CNB03000, CNB03180, CNF04620; aspartate aminotransferase, mitochondrial: CNM00360, CNM00950.
- Links 2-Oxoglutarate + L-Tyrosine and L-Glutamate + 3-(4-Hydroxyphenyl)pyruvate. L-Tyrosine + 2-Oxoglutarate <=> 3-(4-Hydroxyphenyl)pyruvate + L-Glutamate (R00734, EC 2.6.1.1, 2.6.1.5, 2.6.1.57). Catalysed by aromatic amino acid aminotransferase I / 2-aminoadipate transaminase: CNB03000, CNB03180, CNF04620; aspartate aminotransferase, mitochondrial: CNM00360, CNM00950.
- 2-Oxoglutarate => Succinyl-CoA. 2-Oxoglutarate + CoA + NAD+ <=> Succinyl-CoA + CO2 + NADH + H+ (R08549, EC 1.2.1.105). Catalysed by 2-oxoglutarate dehydrogenase E1 component: CNB01730; dihydrolipoyl dehydrogenase: CND05840; 2-oxoglutarate dehydrogenase E2 component (dihydrolipoamide succinyltransferase): CNB00990.
- Homoisocitrate => Oxaloglutarate. Homoisocitrate + NAD+ <=> Oxaloglutarate + NADH + H+ (R04862, EC 1.1.1.87). Catalysed by homoisocitrate dehydrogenase: CND03850.
- Oxaloglutarate => 2-Oxoadipate. Oxaloglutarate <=> 2-Oxoadipate + CO2 (R01936, EC 1.1.1.87). Catalysed by homoisocitrate dehydrogenase: CND03850.
- 2-Oxoadipate => Glutaryl-CoA. 2-Oxoadipate + CoA + NAD+ <=> Glutaryl-CoA + CO2 + NADH + H+ (R01933, EC 1.2.1.-). Catalysed by dihydrolipoyl dehydrogenase: CND05840; 2-oxoglutarate dehydrogenase E2 component (dihydrolipoamide succinyltransferase): CNB00990.
- 2-Oxoadipate <=> L-2-Aminoadipate. L-2-Aminoadipate + 2-Oxoglutarate <=> 2-Oxoadipate + L-Glutamate (R01939, EC 2.6.1.39). Catalysed by aromatic amino acid aminotransferase I / 2-aminoadipate transaminase: CNB03000, CNB03180, CNF04620.
- Pyruvate => Acetyl-CoA. Pyruvate + CoA + NAD+ <=> Acetyl-CoA + CO2 + NADH + H+ (R00209, EC 1.2.1.104). Catalysed by pyruvate dehydrogenase E1 component subunit alpha: CNF04450; pyruvate dehydrogenase E1 component subunit beta: CNL05600; dihydrolipoyl dehydrogenase: CND05840; pyruvate dehydrogenase E2 component (dihydrolipoyllysine-residue acetyltransferase): CND02450.
- 3-Methyl-2-oxobutanoic acid => 2-Methylpropanoyl-CoA. 3-Methyl-2-oxobutanoic acid + CoA + NAD+ <=> 2-Methylpropanoyl-CoA + CO2 + NADH + H+ (R01210, EC 1.2.1.25). Catalysed by 2-oxoisovalerate dehydrogenase E1 component subunit alpha: CNE02620; 2-oxoisovalerate dehydrogenase E1 component subunit beta: CNA03850; dihydrolipoyl dehydrogenase: CND05840; 2-oxoisovalerate dehydrogenase E2 component (dihydrolipoyl transacylase): CNA04660.
- 2-Oxobutanoate <=> (S)-2-Aminobutanoate. (S)-2-Aminobutanoate + 2-Oxoglutarate <=> 2-Oxobutanoate + L-Glutamate (R10991, EC 2.6.1.42). Catalysed by branched-chain amino acid aminotransferase: CNH03010, CNN00980.
- (S)-3-Methyl-2-oxopentanoic acid => (S)-2-Methylbutanoyl-CoA. (S)-3-Methyl-2-oxopentanoic acid + CoA + NAD+ <=> (S)-2-Methylbutanoyl-CoA + CO2 + NADH + H+ (R03171, EC 1.2.1.25). Catalysed by 2-oxoisovalerate dehydrogenase E1 component subunit alpha: CNE02620; 2-oxoisovalerate dehydrogenase E1 component subunit beta: CNA03850; dihydrolipoyl dehydrogenase: CND05840; 2-oxoisovalerate dehydrogenase E2 component (dihydrolipoyl transacylase): CNA04660.
- Oxaloacetate <=> L-Aspartate. L-Aspartate + 2-Oxoglutarate <=> Oxaloacetate + L-Glutamate (R00355, EC 2.6.1.1). Catalysed by aspartate aminotransferase, mitochondrial: CNM00360, CNM00950.
- alpha-Isopropylmalate => (2R,3S)-3-Isopropylmalate. (2R,3S)-3-Isopropylmalate <=> alpha-Isopropylmalate (R10170, EC 4.2.1.33). Catalysed by 3-isopropylmalate dehydratase: CNA02270.
- (2R,3S)-3-Isopropylmalate => 4-Methyl-2-oxopentanoate. (2R,3S)-3-Isopropylmalate + NAD+ <=> 4-Methyl-2-oxopentanoate + CO2 + NADH + H+ (R10052, EC 1.1.1.85). Catalysed by 3-isopropylmalate dehydrogenase: CNA04310.
- 4-Methyl-2-oxopentanoate <=> L-Leucine. L-Leucine + 2-Oxoglutarate <=> 4-Methyl-2-oxopentanoate + L-Glutamate (R01090, EC 2.6.1.42). Catalysed by branched-chain amino acid aminotransferase: CNH03010, CNN00980.
- 4-Methyl-2-oxopentanoate => 3-Methylbutanoyl-CoA. 4-Methyl-2-oxopentanoate + CoA + NAD+ <=> 3-Methylbutanoyl-CoA + CO2 + NADH + H+ (R01651, EC 1.2.1.25). Catalysed by 2-oxoisovalerate dehydrogenase E1 component subunit alpha: CNE02620; 2-oxoisovalerate dehydrogenase E1 component subunit beta: CNA03850; dihydrolipoyl dehydrogenase: CND05840; 2-oxoisovalerate dehydrogenase E2 component (dihydrolipoyl transacylase): CNA04660.
- L-Alanine <=> Pyruvate. L-Alanine + Glyoxylate <=> Pyruvate + Glycine (R00369, EC 2.6.1.44). Catalysed by alanine-glyoxylate transaminase / serine-glyoxylate transaminase / serine-pyruvate transaminase: CNL05470.
- Links 2-Oxo-5-methylthiopentanoic acid and Homomethionine. 2-Oxo-5-methylthiopentanoic acid + L-Amino acid <=> Homomethionine + 2-Oxo acid (R08622, EC 2.6.1.-). Catalysed by branched-chain amino acid aminotransferase: CNH03010, CNN00980.
- Links 2-Oxo-6-methylthiohexanoic acid and Dihomomethionine. 2-Oxo-6-methylthiohexanoic acid + L-Amino acid <=> Dihomomethionine + 2-Oxo acid (R08626, EC 2.6.1.-). Catalysed by branched-chain amino acid aminotransferase: CNH03010, CNN00980.

The pathway described above: 2-Oxocarboxylic acid metabolism - Cryptococcus deneoformans JEC21
KEGG pathway cne01210
Class: Pathway map

## Modules complete in this genome
- Valine/isoleucine biosynthesis, pyruvate => valine / 2-oxobutanoate => isoleucine (M00019)
- Ornithine biosynthesis, glutamate => ornithine (M00028)
- Citrate cycle, first carbon oxidation, oxaloacetate => 2-oxoglutarate (M00010)
- Citrate cycle, second carbon oxidation, 2-oxoglutarate => oxaloacetate (M00011)
- Lysine biosynthesis, 2-oxoglutarate => 2-oxoadipate (M00433)
- Leucine biosynthesis, 2-oxoisovalerate => 2-oxoisocaproate (M00432)
- Pyruvate oxidation, pyruvate => acetyl-CoA (M00307)
